SRR9206082.asm1 (Gibbons-Lab/2021_microbiome_course_data): Lysine biosynthesis
Organism: an organism or community that the file does not name
5 reactions and 4 genes.
The model file names no subsystems; reactions are grouped by the subsystem or pathway that their identifiers have in BiGG, VMH, KEGG or MetaCyc, so a group may be only a fragment of its pathway.

reaction | equation | compartment | EC | gene rule | PMID
DHDPRx_r: Dihydrodipicolinate reductase (NADH) reversible | 2,3-Dihydrodipicolinate + H+ + NADH => NAD+ + 2,3,4,5-Tetrahydrodipicolinate | cytosol | 1.3.1.26 | k141_1041_54 | -
THPAT: L-2,3,4,5-tetrahydrodipicolinate N2-acetyltransferase | Acetyl-CoA + H2O + 2,3,4,5-Tetrahydrodipicolinate <=> CoA + N-Acetyl-L-2-amino-6-oxopimelate | cytosol | 2.3.1.-, 2.3.1.89 | k141_762_162 | -
ADAPAT: E N-acetyl-L,L-diaminopimelate aminotransferase | L-Glutamate + N-Acetyl-L-2-amino-6-oxopimelate <=> 2-Oxoglutarate + N6-Acetyl-LL-2,6-diaminoheptanedioate | cytosol | 2.6.1.- | k141_1095_204 | -
AACT | Acetyl-CoA + 2-Oxoglutarate + H2O + 2 H+ <=> CoA + 2 Hydroxybutane 1 2 4 tricarboxylate C7H7O7 | cytosol | - | k141_383_2 | -
HICITD | Homoisocitrate C7H7O7 + NAD+ <=> 2 Oxoadipate + CO2 + 3 H+ + NADH | cytosol | - | k141_383_2 | -

Genes: k141_383_2, k141_1095_204, k141_1041_54, k141_762_162